Cardiolipin Biosynthesis CL(14:0/14:1(11Z)/18:0/18:1(9Z)) (SMP0007540, PW008398)

Organism: Saccharomyces cerevisiae
Category: Metabolite Pathway / Metabolic

Description:
The biosynthesis of cardiolipin (CL) begins in the endoplasmic reticulum. Glycerone phosphate interacts with an NADPH resulting in the release of NADP and glycerol 3-phosphate. Glycerol 3-phosphate reacts with glycerol-3-phosphate O-acyltransferase resulting in the release of 1-acyl-sn-glycerol 3-phosphate (lysophosphatidic acid or LysoPA). The resulting compound reacts with an acyl-CoA via lysophosphatidate acyltransferase, resulting in the release of a phosphatidic acid (PA or 1,2-diacyl-sn-glycerol 3-phosphate). Phosphatidic acid is transported to the mitochondrial outer membrane. Once in, it gets transported into the mitochondrial inner membrane. The phosphatidic acid reacts with cytidine triphosphate through a phosphatidate cytidyltransferase resulting in the release of a CDP-diacylglycerol (CDP-DG). The resulting compound reacts with a glycerol 3-phosphate through a CDP-diacylglycerol-glycerol-3-phosphate 3-phosphatidyltransferase resulting in the release of cytidine monophosphate and phosphatidylglycerophosphate (PGP). PGP reacts with phosphatidylglycerophosphatase GEP4 resulting in the release of phosphatidylglycerol (PG). PG reacts with a CDP-DG through a cardiolipin synthase resulting in the release of CL and cytidine monophosphate. Cardiolipin remodelling begins with the removal of an acyl chain to form 1-monolysocardiolipin (1-MLCL) via the lipase Cld1p. This is followed by the enzyme Taz1p transferring an acyl chain from a phospholipid (e.g. phosphatidylcholine) to reform cardiolipin.

Reactions and transport:
1. Hydrogen Ion + Glycerone phosphate + NADPH => NADP + Glycerol 3-phosphate
2. (2E)-Hexadecenoyl-CoA + Glycerol 3-phosphate => Coenzyme A + 1-palmitoylglycerol 3-phosphate; catalyst: Glycerol-3-phosphate O-acyltransferase (GPT2, SCT1)
3. Palmityl-CoA + 1-palmitoylglycerol 3-phosphate => Coenzyme A + PA(14:0/14:1(11Z)); catalyst: oleoyl-CoA: lysophosphatidate acyltransferase (LOA1, ALE1, TGL4, SLC1, TGL5)
4. Transport: PA(14:0/14:1(11Z)) [Mitochondrial Outer Membrane] => PA(14:0/14:1(11Z)) [Inner Membrane]; transporter: Ups1/Mdm35p heterodimer (UPS1, MDM35)
5. Transport: PA(14:0/14:1(11Z)) [Endoplasmic Reticulum] => PA(14:0/14:1(11Z)) [Mitochondrial Outer Membrane]; transporter: ERMES COMPLEX (MMM1, MDM12, MDM10, MDM34)
6. PA(14:0/14:1(11Z)) + Cytidine triphosphate + Hydrogen Ion => CDP-DG(14:0/14:1(11Z)) + Pyrophosphate; catalyst: Phosphatidate cytidylyltransferase (CDS1, TAM41); EC 2.7.7.41
7. CDP-DG(14:0/14:1(11Z)) + Glycerol 3-phosphate => Cytidine monophosphate + PGP(16:0/16:0) + Hydrogen Ion; catalyst: CDP-diacylglycerol--glycerol-3-phosphate 3-phosphatidyltransferase (PGS1); EC 2.7.8.5
8. Water + PGP(16:0/16:0) => PG(16:0/16:0) + Phosphate; catalyst: Phosphatidylglycerophosphatase GEP4, mitochondrial (GEP4); EC 3.1.3.27
9. PG(16:0/16:0) + CDP-DG(18:0/18:1(9Z)) => Cytidine monophosphate + Hydrogen Ion + CL(14:0/14:1(11Z)/18:0/18:1(9Z)); catalyst: Cardiolipin synthase (CMP-forming) (CRD1); EC 2.7.8.41
10. CL(14:0/14:1(11Z)/18:0/18:1(9Z)) => CL(14:0/14:1(11Z)/18:0/18:1(9Z)) (the change is not specified)
11. CL(14:0/14:1(11Z)/18:0/18:1(9Z)) => 1-MLCL(0:0/16:0/16:0/16:0); catalyst: lipase Cldp1 (CENPK1137D_3078)
12. 1-MLCL(0:0/16:0/16:0/16:0) => 2-MLCL(16:0/16:0/16:0/0:0)
13. 2-MLCL(16:0/16:0/16:0/0:0) => 2-MLCL(16:0/16:0/16:0/0:0) (the change is not specified)
14. 2-MLCL(16:0/16:0/16:0/0:0) => CL(14:0/14:1(11Z)/18:0/18:1(9Z)); catalyst: transacylase Taz1p (CENPK1137D_1833)

Proteins:
Glycerol-3-phosphate O-acyltransferase 2 (GPT2, P36148); Glycerol-3-phosphate O-acyltransferase 1 (SCT1, P32784); acyl-CoA:lyso-phospholipid acyltransferase (ALE1, Q08548); Probable 1-acyl-sn-glycerol-3-phosphate acyltransferase (SLC1, P33333); Lipase 4 (TGL4, P36165); Lysophosphatidic acid:oleoyl-CoA acyltransferase 1 (LOA1, Q06508); Lipase 5 (TGL5, Q12043); CDP-diacylglycerol--glycerol-3-phosphate 3-phosphatidyltransferase (PGS1, P25578); Phosphatidate cytidylyltransferase, mitochondrial (TAM41, P53230); Phosphatidylglycerophosphatase GEP4, mitochondrial (GEP4, P38812); Protein UPS1, mitochondrial (UPS1, Q05776); Mitochondrial distribution and morphology protein 34 (MDM34, P53083); Phosphatidate cytidylyltransferase (CDS1, P38221); Mitochondrial distribution and morphology protein 35 (MDM35, O60200); Maintenance of mitochondrial morphology protein 1 (MMM1, P41800); Mitochondrial distribution and morphology protein 10 (MDM10, P18409); Mitochondrial distribution and morphology protein 12 (MDM12, Q92328); Cardiolipin synthase (CMP-forming) (CRD1, Q07560); lipase Cldp1 (CENPK1137D_3078, N1P9W4); transacylase Taz1p (CENPK1137D_1833, N1NWI7)

Metabolites:
(2E)-Hexadecenoyl-CoA; 1-MLCL(0:0/16:0/16:0/16:0); 1-palmitoylglycerol 3-phosphate; 2-MLCL(16:0/16:0/16:0/0:0); CDP-DG(14:0/14:1(11Z)); CDP-DG(18:0/18:1(9Z)); CL(14:0/14:1(11Z)/18:0/18:1(9Z)); Coenzyme A; Cytidine monophosphate; Cytidine triphosphate; Glycerol 3-phosphate; Glycerone phosphate; Hydrogen Ion; NADP; NADPH; PA(14:0/14:1(11Z)); PG(16:0/16:0); PGP(16:0/16:0); Palmityl-CoA; Phosphate; Pyrophosphate; Water

References:
PMID 8196651, PMID 7961476, PMID 15210723, PMID 7476212, PMID 8789261, PMID 9169874, PMID 11544256, PMID 8196765, PMID 24374639, PMID 7608137, PMID 1332308, PMID 8972579, PMID 8203164